Pathway: Vitamin B6 metabolism - Bartonella henselae BM1374165
KEGG pathway bhs00750
Organism: Bartonella henselae BM1374165 (Prokaryotes > Bacteria > Alphaproteobacteria > Bartonella)
Genes are placed on KEGG's reference pathway by orthology. The organism may not use every step.
Class: Metabolism > Metabolism of cofactors and vitamins

Pyridoxal phosphate biosynthesis, erythrose-4P => pyridoxal-P (module M00124, partly present):
1. D-Erythrose 4-phosphate <=> 4-Phospho-D-erythronate. Reaction R01825. No gene is listed for this step.
2. 4-Phospho-D-erythronate <=> 2-Oxo-3-hydroxy-4-phosphobutanoate. Reaction R04210. No gene is listed for this step.
3. 2-Oxo-3-hydroxy-4-phosphobutanoate <=> O-Phospho-4-hydroxy-L-threonine. O-Phospho-4-hydroxy-L-threonine + 2-Oxoglutarate <=> 2-Oxo-3-hydroxy-4-phosphobutanoate + L-Glutamate (R05085, EC 2.6.1.52). Catalysed by phosphoserine aminotransferase: serC (BM1374165_00356).
4. O-Phospho-4-hydroxy-L-threonine => 2-Amino-3-oxo-4-phosphonooxybutyrate. O-Phospho-4-hydroxy-L-threonine + NAD+ <=> 2-Amino-3-oxo-4-phosphonooxybutyrate + NADH + H+ (R05681, EC 1.1.1.262). Catalysed by 4-hydroxythreonine-4-phosphate dehydrogenase: pdxA (BM1374165_00522).
5. 2-Amino-3-oxo-4-phosphonooxybutyrate => 3-Amino-2-oxopropyl phosphate. 2-Amino-3-oxo-4-phosphonooxybutyrate <=> 3-Amino-2-oxopropyl phosphate + CO2 (R07406, EC 1.1.1.262). Catalysed by 4-hydroxythreonine-4-phosphate dehydrogenase: pdxA.
6. 3-Amino-2-oxopropyl phosphate => Pyridoxine phosphate. 3-Amino-2-oxopropyl phosphate + 1-Deoxy-D-xylulose 5-phosphate <=> Pyridoxine phosphate + Orthophosphate + 2 H2O (R05838, EC 2.6.99.2). Catalysed by pyridoxine 5-phosphate synthase: pdxJ (BM1374165_01131).
7. Pyridoxine phosphate => Pyridoxal phosphate. Pyridoxine phosphate + Oxygen <=> Hydrogen peroxide + Pyridoxal phosphate (R00278, EC 1.4.3.5). Catalysed by pyridoxamine 5'-phosphate oxidase: pdxH (BM1374165_00408).

Further reactions:
  O-Phospho-4-hydroxy-L-threonine => 4-Hydroxy-L-threonine. O-Phospho-4-hydroxy-L-threonine + H2O <=> 4-Hydroxy-L-threonine + Orthophosphate (R05086, EC 4.2.3.1). Catalysed by threonine synthase: thrC (BM1374165_00427).
  Pyridoxine <=> Pyridoxal. Pyridoxine + Oxygen <=> Pyridoxal + Hydrogen peroxide (R01711, EC 1.4.3.5). Catalysed by pyridoxamine 5'-phosphate oxidase: pdxH.
  Pyridoxamine phosphate => Pyridoxal phosphate. Pyridoxamine phosphate + H2O + Oxygen <=> Pyridoxal phosphate + Ammonia + Hydrogen peroxide (R00277, EC 1.4.3.5). Catalysed by pyridoxamine 5'-phosphate oxidase: pdxH.
  Pyridoxamine <=> Pyridoxal. Pyridoxamine + H2O + Oxygen <=> Pyridoxal + Ammonia + Hydrogen peroxide (R01710, EC 1.4.3.5). Catalysed by pyridoxamine 5'-phosphate oxidase: pdxH.
